A KEGG organism pathway
Organism: Mycolicibacterium smegmatis INHR2 (Prokaryotes > Bacteria > Actinomycetota > Mycolicibacterium)
The steps and any description are KEGG's general ones. This genome's genes are matched to them by orthology.

Reaction sequence 1
(1) Acetyl-[acyl-carrier protein] + Malonyl-[acyl-carrier protein] => Acetoacetyl-[acp]. Acetyl-[acyl-carrier protein] + Malonyl-[acyl-carrier protein] <=> Acetoacetyl-[acp] + CO2 + Acyl-carrier protein (R04355, EC 2.3.1.-). Catalysed by fatty acid synthase, bacteria type: LI98_23545.
(2) Acetoacetyl-[acp] => (3R)-3-Hydroxybutanoyl-[acyl-carrier protein]. (3R)-3-Hydroxybutanoyl-[acyl-carrier protein] + NADP+ <=> Acetoacetyl-[acp] + NADPH + H+ (R04533, EC 1.1.1.100, 2.3.1.-). Catalysed by 3-oxoacyl-[acyl-carrier protein] reductase: LI98_01350, fabG (LI98_01860), LI98_03550, LI98_03870, LI98_05760, LI98_10120, LI98_10990, LI98_12630, LI98_19000, LI98_20125, LI98_20650, LI98_20680, LI98_21570, LI98_23925, LI98_23995, LI98_26210, LI98_29730; fatty acid synthase, bacteria type: LI98_23545.
(3) (3R)-3-Hydroxybutanoyl-[acyl-carrier protein] => But-2-enoyl-[acyl-carrier protein]. (3R)-3-Hydroxybutanoyl-[acyl-carrier protein] <=> But-2-enoyl-[acyl-carrier protein] + H2O (R04428, EC 2.3.1.-). Catalysed by fatty acid synthase, bacteria type: LI98_23545.
(4) But-2-enoyl-[acyl-carrier protein] => Butyryl-[acp]. Butyryl-[acp] + NAD+ <=> But-2-enoyl-[acyl-carrier protein] + NADH + H+ (R04429, EC 2.3.1.-). Catalysed by fatty acid synthase, bacteria type: LI98_23545.
(5) Butyryl-[acp] + Malonyl-[acyl-carrier protein] => 3-Oxohexanoyl-[acp]. Butyryl-[acp] + Malonyl-[acyl-carrier protein] <=> 3-Oxohexanoyl-[acp] + CO2 + Acyl-carrier protein (R04952, EC 2.3.1.-). Catalysed by fatty acid synthase, bacteria type: LI98_23545.
(6) 3-Oxohexanoyl-[acp] => (3R)-3-Hydroxyhexanoyl-[acyl-carrier protein]. (3R)-3-Hydroxyhexanoyl-[acyl-carrier protein] + NADP+ <=> 3-Oxohexanoyl-[acp] + NADPH + H+ (R04953, EC 1.1.1.100, 2.3.1.-). Catalysed by 3-oxoacyl-[acyl-carrier protein] reductase: LI98_01350, fabG, LI98_03550, LI98_03870, LI98_05760, LI98_10120, LI98_10990, LI98_12630, LI98_19000, LI98_20125, LI98_20650, LI98_20680, LI98_21570, LI98_23925, LI98_23995, LI98_26210, LI98_29730; fatty acid synthase, bacteria type: LI98_23545.
(7) (3R)-3-Hydroxyhexanoyl-[acyl-carrier protein] => trans-Hex-2-enoyl-[acp]. (3R)-3-Hydroxyhexanoyl-[acyl-carrier protein] <=> trans-Hex-2-enoyl-[acp] + H2O (R04954, EC 2.3.1.-). Catalysed by fatty acid synthase, bacteria type: LI98_23545.
(8) trans-Hex-2-enoyl-[acp] => Hexanoyl-[acp]. Hexanoyl-[acp] + NAD+ <=> trans-Hex-2-enoyl-[acp] + NADH + H+ (R04955, EC 2.3.1.-). Catalysed by fatty acid synthase, bacteria type: LI98_23545.
(9) Hexanoyl-[acp] + Malonyl-[acyl-carrier protein] => 3-Oxooctanoyl-[acp]. Hexanoyl-[acp] + Malonyl-[acyl-carrier protein] <=> 3-Oxooctanoyl-[acp] + CO2 + Acyl-carrier protein (R04957, EC 2.3.1.-). Catalysed by fatty acid synthase, bacteria type: LI98_23545.
(10) 3-Oxooctanoyl-[acp] => (3R)-3-Hydroxyoctanoyl-[acyl-carrier protein]. (3R)-3-Hydroxyoctanoyl-[acyl-carrier protein] + NADP+ <=> 3-Oxooctanoyl-[acp] + NADPH + H+ (R04536, EC 1.1.1.100, 2.3.1.-). Catalysed by 3-oxoacyl-[acyl-carrier protein] reductase: LI98_01350, fabG, LI98_03550, LI98_03870, LI98_05760, LI98_10120, LI98_10990, LI98_12630, LI98_19000, LI98_20125, LI98_20650, LI98_20680, LI98_21570, LI98_23925, LI98_23995, LI98_26210, LI98_29730; fatty acid synthase, bacteria type: LI98_23545.
(11) (3R)-3-Hydroxyoctanoyl-[acyl-carrier protein] => trans-Oct-2-enoyl-[acp]. (3R)-3-Hydroxyoctanoyl-[acyl-carrier protein] <=> trans-Oct-2-enoyl-[acp] + H2O (R04537, EC 2.3.1.-). Catalysed by fatty acid synthase, bacteria type: LI98_23545.
(12) trans-Oct-2-enoyl-[acp] => Octanoyl-[acp]. Octanoyl-[acp] + NAD+ <=> trans-Oct-2-enoyl-[acp] + NADH + H+ (R04958, EC 2.3.1.-). Catalysed by fatty acid synthase, bacteria type: LI98_23545.
(13) Octanoyl-[acp] + Malonyl-[acyl-carrier protein] => 3-Oxodecanoyl-[acp]. Octanoyl-[acp] + Malonyl-[acyl-carrier protein] <=> 3-Oxodecanoyl-[acp] + CO2 + Acyl-carrier protein (R04960, EC 2.3.1.-). Catalysed by fatty acid synthase, bacteria type: LI98_23545.
(14) 3-Oxodecanoyl-[acp] => (3R)-3-Hydroxydecanoyl-[acyl-carrier protein]. (3R)-3-Hydroxydecanoyl-[acyl-carrier protein] + NADP+ <=> 3-Oxodecanoyl-[acp] + NADPH (R04534, EC 1.1.1.100, 2.3.1.-). Catalysed by 3-oxoacyl-[acyl-carrier protein] reductase: LI98_01350, fabG, LI98_03550, LI98_03870, LI98_05760, LI98_10120, LI98_10990, LI98_12630, LI98_19000, LI98_20125, LI98_20650, LI98_20680, LI98_21570, LI98_23925, LI98_23995, LI98_26210, LI98_29730; fatty acid synthase, bacteria type: LI98_23545.
(15) (3R)-3-Hydroxydecanoyl-[acyl-carrier protein] => trans-Dec-2-enoyl-[acp]. (3R)-3-Hydroxydecanoyl-[acyl-carrier protein] <=> trans-Dec-2-enoyl-[acp] + H2O (R04535, EC 2.3.1.-). Catalysed by fatty acid synthase, bacteria type: LI98_23545.
(16) trans-Dec-2-enoyl-[acp] => Decanoyl-[acp]. Decanoyl-[acp] + NAD+ <=> trans-Dec-2-enoyl-[acp] + NADH + H+ (R04961, EC 2.3.1.-). Catalysed by fatty acid synthase, bacteria type: LI98_23545.
(17) Decanoyl-[acp] + Malonyl-[acyl-carrier protein] => 3-Oxododecanoyl-[acp]. Decanoyl-[acp] + Malonyl-[acyl-carrier protein] <=> 3-Oxododecanoyl-[acp] + CO2 + Acyl-carrier protein (R04963, EC 2.3.1.-). Catalysed by fatty acid synthase, bacteria type: LI98_23545.
(18) 3-Oxododecanoyl-[acp] => (3R)-3-Hydroxydodecanoyl-[acyl-carrier protein]. (3R)-3-Hydroxydodecanoyl-[acyl-carrier protein] + NADP+ <=> 3-Oxododecanoyl-[acp] + NADPH + H+ (R04964, EC 1.1.1.100, 2.3.1.-). Catalysed by 3-oxoacyl-[acyl-carrier protein] reductase: LI98_01350, fabG, LI98_03550, LI98_03870, LI98_05760, LI98_10120, LI98_10990, LI98_12630, LI98_19000, LI98_20125, LI98_20650, LI98_20680, LI98_21570, LI98_23925, LI98_23995, LI98_26210, LI98_29730; fatty acid synthase, bacteria type: LI98_23545.
(19) (3R)-3-Hydroxydodecanoyl-[acyl-carrier protein] => trans-Dodec-2-enoyl-[acp]. (3R)-3-Hydroxydodecanoyl-[acyl-carrier protein] <=> trans-Dodec-2-enoyl-[acp] + H2O (R04965, EC 2.3.1.-). Catalysed by fatty acid synthase, bacteria type: LI98_23545.
(20) trans-Dodec-2-enoyl-[acp] => Dodecanoyl-[acyl-carrier protein]. Dodecanoyl-[acyl-carrier protein] + NAD+ <=> trans-Dodec-2-enoyl-[acp] + NADH + H+ (R04724, EC 2.3.1.-). Catalysed by fatty acid synthase, bacteria type: LI98_23545.
(21) Dodecanoyl-[acyl-carrier protein] + Malonyl-[acyl-carrier protein] => 3-Oxotetradecanoyl-[acp]. Dodecanoyl-[acyl-carrier protein] + Malonyl-[acyl-carrier protein] <=> 3-Oxotetradecanoyl-[acp] + CO2 + Acyl-carrier protein (R04726, EC 2.3.1.-). Catalysed by fatty acid synthase, bacteria type: LI98_23545.
(22) 3-Oxotetradecanoyl-[acp] => (3R)-3-Hydroxytetradecanoyl-[acyl-carrier protein]. (3R)-3-Hydroxytetradecanoyl-[acyl-carrier protein] + NADP+ <=> 3-Oxotetradecanoyl-[acp] + NADPH + H+ (R04566, EC 1.1.1.100, 2.3.1.-). Catalysed by 3-oxoacyl-[acyl-carrier protein] reductase: LI98_01350, fabG, LI98_03550, LI98_03870, LI98_05760, LI98_10120, LI98_10990, LI98_12630, LI98_19000, LI98_20125, LI98_20650, LI98_20680, LI98_21570, LI98_23925, LI98_23995, LI98_26210, LI98_29730; fatty acid synthase, bacteria type: LI98_23545.
(23) (3R)-3-Hydroxytetradecanoyl-[acyl-carrier protein] => trans-Tetradec-2-enoyl-[acp]. (3R)-3-Hydroxytetradecanoyl-[acyl-carrier protein] <=> trans-Tetradec-2-enoyl-[acp] + H2O (R04568, EC 2.3.1.-). Catalysed by fatty acid synthase, bacteria type: LI98_23545.
(24) trans-Tetradec-2-enoyl-[acp] => Tetradecanoyl-[acp]. Tetradecanoyl-[acp] + NAD+ <=> trans-Tetradec-2-enoyl-[acp] + NADH + H+ (R04966, EC 2.3.1.-). Catalysed by fatty acid synthase, bacteria type: LI98_23545.
(25) Tetradecanoyl-[acp] + Malonyl-[acyl-carrier protein] => 3-Oxohexadecanoyl-[acp]. Tetradecanoyl-[acp] + Malonyl-[acyl-carrier protein] <=> 3-Oxohexadecanoyl-[acp] + CO2 + Acyl-carrier protein (R04968, EC 2.3.1.-). Catalysed by fatty acid synthase, bacteria type: LI98_23545.
(26) 3-Oxohexadecanoyl-[acp] => (3R)-3-Hydroxypalmitoyl-[acyl-carrier protein]. (3R)-3-Hydroxypalmitoyl-[acyl-carrier protein] + NADP+ <=> 3-Oxohexadecanoyl-[acp] + NADPH + H+ (R04543, EC 1.1.1.100, 2.3.1.-). Catalysed by 3-oxoacyl-[acyl-carrier protein] reductase: LI98_01350, fabG, LI98_03550, LI98_03870, LI98_05760, LI98_10120, LI98_10990, LI98_12630, LI98_19000, LI98_20125, LI98_20650, LI98_20680, LI98_21570, LI98_23925, LI98_23995, LI98_26210, LI98_29730; fatty acid synthase, bacteria type: LI98_23545.
(27) (3R)-3-Hydroxypalmitoyl-[acyl-carrier protein] => trans-Hexadec-2-enoyl-[acp]. (3R)-3-Hydroxypalmitoyl-[acyl-carrier protein] <=> trans-Hexadec-2-enoyl-[acp] + H2O (R04544, EC 2.3.1.-). Catalysed by fatty acid synthase, bacteria type: LI98_23545.
(28) trans-Hexadec-2-enoyl-[acp] => Hexadecanoyl-[acp]. Hexadecanoyl-[acp] + NAD+ <=> trans-Hexadec-2-enoyl-[acp] + NADH + H+ (R04969, EC 2.3.1.-). Catalysed by fatty acid synthase, bacteria type: LI98_23545.

Reaction sequence 2 (genes listed for only part of it)
(1) Palmitoyl-CoA => trans-Hexadec-2-enoyl-CoA. Palmitoyl-CoA + FAD <=> trans-Hexadec-2-enoyl-CoA + FADH2 (R01279, EC 1.3.3.6, 1.3.8.7, 1.3.8.8). Catalysed by acyl-CoA oxidase: LI98_22150; acyl-CoA dehydrogenase: LI98_00515, LI98_02630, LI98_03310, LI98_10320, LI98_10370, LI98_14325, LI98_16895, LI98_20220, LI98_23880, LI98_23910, LI98_23930, LI98_27150; long-chain-acyl-CoA dehydrogenase: LI98_25715.
(2) trans-Hexadec-2-enoyl-CoA <=> (S)-3-Hydroxyhexadecanoyl-CoA. (S)-3-Hydroxyhexadecanoyl-CoA <=> trans-Hexadec-2-enoyl-CoA + H2O (R04738, EC 4.2.1.17). Catalysed by enoyl-CoA hydratase: LI98_05205, LI98_11580, LI98_15620, LI98_23295, LI98_26105; 3-hydroxyacyl-CoA dehydrogenase / enoyl-CoA hydratase / 3-hydroxybutyryl-CoA epimerase: LI98_28295.
(3) (S)-3-Hydroxyhexadecanoyl-CoA <=> 3-Oxopalmitoyl-CoA. (S)-3-Hydroxyhexadecanoyl-CoA + NAD+ <=> 3-Oxopalmitoyl-CoA + NADH + H+ (R04737, EC 1.1.1.35). Catalysed by 3-hydroxyacyl-CoA dehydrogenase / enoyl-CoA hydratase / 3-hydroxybutyryl-CoA epimerase: LI98_28295.
(4) 3-Oxopalmitoyl-CoA <=> Tetradecanoyl-CoA + Acetyl-CoA. Tetradecanoyl-CoA + Acetyl-CoA <=> CoA + 3-Oxopalmitoyl-CoA (R03991, EC 2.3.1.16). Catalysed by acetyl-CoA acyltransferase: LI98_15000, LI98_23915, LI98_25725.
(5) Tetradecanoyl-CoA => trans-Tetradec-2-enoyl-CoA. Tetradecanoyl-CoA + FAD <=> trans-Tetradec-2-enoyl-CoA + FADH2 (R03990, EC 1.3.3.6, 1.3.8.7, 1.3.8.8). Catalysed by acyl-CoA oxidase: LI98_22150; acyl-CoA dehydrogenase: LI98_00515, LI98_02630, LI98_03310, LI98_10320, LI98_10370, LI98_14325, LI98_16895, LI98_20220, LI98_23880, LI98_23910, LI98_23930, LI98_27150; long-chain-acyl-CoA dehydrogenase: LI98_25715.
(6) trans-Tetradec-2-enoyl-CoA <=> (S)-3-Hydroxytetradecanoyl-CoA. (S)-3-Hydroxytetradecanoyl-CoA <=> trans-Tetradec-2-enoyl-CoA + H2O (R04740, EC 4.2.1.17). Catalysed by enoyl-CoA hydratase: LI98_05205, LI98_11580, LI98_15620, LI98_23295, LI98_26105; 3-hydroxyacyl-CoA dehydrogenase / enoyl-CoA hydratase / 3-hydroxybutyryl-CoA epimerase: LI98_28295.
(7) (S)-3-Hydroxytetradecanoyl-CoA <=> 3-Oxotetradecanoyl-CoA. (S)-3-Hydroxytetradecanoyl-CoA + NAD+ <=> 3-Oxotetradecanoyl-CoA + NADH (R04739, EC 1.1.1.35). Catalysed by 3-hydroxyacyl-CoA dehydrogenase / enoyl-CoA hydratase / 3-hydroxybutyryl-CoA epimerase: LI98_28295.
(8) 3-Oxotetradecanoyl-CoA <=> Lauroyl-CoA + Acetyl-CoA. Lauroyl-CoA + Acetyl-CoA <=> CoA + 3-Oxotetradecanoyl-CoA (R03858, EC 2.3.1.16). Catalysed by acetyl-CoA acyltransferase: LI98_15000, LI98_23915, LI98_25725.
(9) Lauroyl-CoA => 2-trans-Dodecenoyl-CoA. Lauroyl-CoA + FAD <=> 2-trans-Dodecenoyl-CoA + FADH2 (R03857, EC 1.3.3.6, 1.3.8.7, 1.3.8.8). Catalysed by acyl-CoA oxidase: LI98_22150; acyl-CoA dehydrogenase: LI98_00515, LI98_02630, LI98_03310, LI98_10320, LI98_10370, LI98_14325, LI98_16895, LI98_20220, LI98_23880, LI98_23910, LI98_23930, LI98_27150; long-chain-acyl-CoA dehydrogenase: LI98_25715.
(10) 2-trans-Dodecenoyl-CoA <=> (S)-3-Hydroxydodecanoyl-CoA. (S)-3-Hydroxydodecanoyl-CoA <=> 2-trans-Dodecenoyl-CoA + H2O (R04170, EC 4.2.1.17). Catalysed by enoyl-CoA hydratase: LI98_05205, LI98_11580, LI98_15620, LI98_23295, LI98_26105; 3-hydroxyacyl-CoA dehydrogenase / enoyl-CoA hydratase / 3-hydroxybutyryl-CoA epimerase: LI98_28295.
(11) (S)-3-Hydroxydodecanoyl-CoA <=> 3-Oxododecanoyl-CoA. (S)-3-Hydroxydodecanoyl-CoA + NAD+ <=> 3-Oxododecanoyl-CoA + NADH + H+ (R04741, EC 1.1.1.35). Catalysed by 3-hydroxyacyl-CoA dehydrogenase / enoyl-CoA hydratase / 3-hydroxybutyryl-CoA epimerase: LI98_28295.
(12) 3-Oxododecanoyl-CoA <=> Decanoyl-CoA + Acetyl-CoA. Decanoyl-CoA + Acetyl-CoA <=> CoA + 3-Oxododecanoyl-CoA (R04742, EC 2.3.1.16). Catalysed by acetyl-CoA acyltransferase: LI98_15000, LI98_23915, LI98_25725.
(13) Decanoyl-CoA => trans-Dec-2-enoyl-CoA. Decanoyl-CoA + FAD <=> trans-Dec-2-enoyl-CoA + FADH2 (R04754, EC 1.3.3.6, 1.3.8.7, 1.3.8.8). Catalysed by acyl-CoA oxidase: LI98_22150; acyl-CoA dehydrogenase: LI98_00515, LI98_02630, LI98_03310, LI98_10320, LI98_10370, LI98_14325, LI98_16895, LI98_20220, LI98_23880, LI98_23910, LI98_23930, LI98_27150; long-chain-acyl-CoA dehydrogenase: LI98_25715.
(14) trans-Dec-2-enoyl-CoA <=> (S)-Hydroxydecanoyl-CoA. (S)-Hydroxydecanoyl-CoA <=> trans-Dec-2-enoyl-CoA + H2O (R04744, EC 4.2.1.17). Catalysed by enoyl-CoA hydratase: LI98_05205, LI98_11580, LI98_15620, LI98_23295, LI98_26105; 3-hydroxyacyl-CoA dehydrogenase / enoyl-CoA hydratase / 3-hydroxybutyryl-CoA epimerase: LI98_28295.
(15) (S)-Hydroxydecanoyl-CoA <=> 3-Oxodecanoyl-CoA. Reaction R04743. No gene is listed for this step.
(16) 3-Oxodecanoyl-CoA <=> Octanoyl-CoA + Acetyl-CoA. Octanoyl-CoA + Acetyl-CoA <=> CoA + 3-Oxodecanoyl-CoA (R03778, EC 2.3.1.16). Catalysed by acetyl-CoA acyltransferase: LI98_15000, LI98_23915, LI98_25725.
(17) Octanoyl-CoA => trans-Oct-2-enoyl-CoA. Octanoyl-CoA + FAD <=> trans-Oct-2-enoyl-CoA + FADH2 (R03777, EC 1.3.3.6, 1.3.8.7, 1.3.8.8). Catalysed by acyl-CoA oxidase: LI98_22150; acyl-CoA dehydrogenase: LI98_00515, LI98_02630, LI98_03310, LI98_10320, LI98_10370, LI98_14325, LI98_16895, LI98_20220, LI98_23880, LI98_23910, LI98_23930, LI98_27150; long-chain-acyl-CoA dehydrogenase: LI98_25715.
(18) trans-Oct-2-enoyl-CoA <=> (S)-3-Hydroxyoctanoyl-CoA. (S)-3-Hydroxyoctanoyl-CoA <=> trans-Oct-2-enoyl-CoA + H2O (R04746, EC 4.2.1.17). Catalysed by enoyl-CoA hydratase: LI98_05205, LI98_11580, LI98_15620, LI98_23295, LI98_26105; 3-hydroxyacyl-CoA dehydrogenase / enoyl-CoA hydratase / 3-hydroxybutyryl-CoA epimerase: LI98_28295.
(19) (S)-3-Hydroxyoctanoyl-CoA <=> 3-Oxooctanoyl-CoA. (S)-3-Hydroxyoctanoyl-CoA + NAD+ <=> 3-Oxooctanoyl-CoA + NADH + H+ (R04745, EC 1.1.1.35). Catalysed by 3-hydroxyacyl-CoA dehydrogenase / enoyl-CoA hydratase / 3-hydroxybutyryl-CoA epimerase: LI98_28295.
(20) 3-Oxooctanoyl-CoA <=> Hexanoyl-CoA + Acetyl-CoA. Hexanoyl-CoA + Acetyl-CoA <=> CoA + 3-Oxooctanoyl-CoA (R04747, EC 2.3.1.16). Catalysed by acetyl-CoA acyltransferase: LI98_15000, LI98_23915, LI98_25725.
(21) Hexanoyl-CoA => trans-Hex-2-enoyl-CoA. Hexanoyl-CoA + FAD <=> trans-Hex-2-enoyl-CoA + FADH2 (R04751, EC 1.3.3.6, 1.3.8.7, 1.3.8.8). Catalysed by acyl-CoA oxidase: LI98_22150; acyl-CoA dehydrogenase: LI98_00515, LI98_02630, LI98_03310, LI98_10320, LI98_10370, LI98_14325, LI98_16895, LI98_20220, LI98_23880, LI98_23910, LI98_23930, LI98_27150; long-chain-acyl-CoA dehydrogenase: LI98_25715.
(22) trans-Hex-2-enoyl-CoA <=> (S)-Hydroxyhexanoyl-CoA. (S)-Hydroxyhexanoyl-CoA <=> trans-Hex-2-enoyl-CoA + H2O (R04749, EC 4.2.1.17). Catalysed by enoyl-CoA hydratase: LI98_05205, LI98_11580, LI98_15620, LI98_23295, LI98_26105; 3-hydroxyacyl-CoA dehydrogenase / enoyl-CoA hydratase / 3-hydroxybutyryl-CoA epimerase: LI98_28295.
(23) (S)-Hydroxyhexanoyl-CoA <=> 3-Oxohexanoyl-CoA. (S)-Hydroxyhexanoyl-CoA + NAD+ <=> 3-Oxohexanoyl-CoA + NADH + H+ (R04748, EC 1.1.1.35). Catalysed by 3-hydroxyacyl-CoA dehydrogenase / enoyl-CoA hydratase / 3-hydroxybutyryl-CoA epimerase: LI98_28295.
(24) 3-Oxohexanoyl-CoA <=> Butanoyl-CoA + Acetyl-CoA. Acetyl-CoA + Butanoyl-CoA <=> CoA + 3-Oxohexanoyl-CoA (R01177, EC 2.3.1.16, 2.3.1.9). Catalysed by acetyl-CoA C-acetyltransferase: LI98_01865, LI98_09465, LI98_10995, LI98_11075, LI98_11135, LI98_17955, LI98_24340, LI98_26085, LI98_27305, LI98_27740, LI98_28300, LI98_29300, LI98_29655, LI98_29715; acetyl-CoA acyltransferase: LI98_15000, LI98_23915, LI98_25725.
(25) Butanoyl-CoA <=> Crotonoyl-CoA. Butanoyl-CoA + FAD <=> FADH2 + Crotonoyl-CoA (R01175, EC 1.3.3.6, 1.3.8.7). Catalysed by acyl-CoA oxidase: LI98_22150; acyl-CoA dehydrogenase: LI98_00515, LI98_02630, LI98_03310, LI98_10320, LI98_10370, LI98_14325, LI98_16895, LI98_20220, LI98_23880, LI98_23910, LI98_23930, LI98_27150.
(26) Crotonoyl-CoA <=> (S)-3-Hydroxybutanoyl-CoA. (S)-3-Hydroxybutanoyl-CoA <=> Crotonoyl-CoA + H2O (R03026, EC 4.2.1.17). Catalysed by enoyl-CoA hydratase: LI98_05205, LI98_11580, LI98_15620, LI98_23295, LI98_26105; 3-hydroxyacyl-CoA dehydrogenase / enoyl-CoA hydratase / 3-hydroxybutyryl-CoA epimerase: LI98_28295.
(27) (S)-3-Hydroxybutanoyl-CoA <=> Acetoacetyl-CoA. (S)-3-Hydroxybutanoyl-CoA + NAD+ <=> Acetoacetyl-CoA + NADH + H+ (R01975, EC 1.1.1.35). Catalysed by 3-hydroxyacyl-CoA dehydrogenase / enoyl-CoA hydratase / 3-hydroxybutyryl-CoA epimerase: LI98_28295.
(28) Acetoacetyl-CoA <=> Acetyl-CoA. 2 Acetyl-CoA <=> CoA + Acetoacetyl-CoA (R00238, EC 2.3.1.16, 2.3.1.9). Catalysed by acetyl-CoA C-acetyltransferase: LI98_01865, LI98_09465, LI98_10995, LI98_11075, LI98_11135, LI98_17955, LI98_24340, LI98_26085, LI98_27305, LI98_27740, LI98_28300, LI98_29300, LI98_29655, LI98_29715; acetyl-CoA acyltransferase: LI98_15000, LI98_23915, LI98_25725.

Reaction sequence 3
(1) Acetyl-CoA => Malonyl-CoA. ATP + Acetyl-CoA + HCO3- <=> ADP + Orthophosphate + Malonyl-CoA (R00742, EC 6.4.1.2). Catalysed by acetyl-CoA carboxylase biotin carboxyl carrier protein: LI98_09570; acetyl-CoA/propionyl-CoA/long-chain acyl-CoA carboxylase, biotin carboxylase, biotin carboxyl carrier protein: LI98_09010; acetyl-CoA/propionyl-CoA carboxylase carboxyl transferase subunit: LI98_21465.
(2) Malonyl-CoA => Malonyl-[acyl-carrier protein]. Malonyl-CoA + Acyl-carrier protein <=> CoA + Malonyl-[acyl-carrier protein] (R01626, EC 2.3.1.39, 2.3.1.-). Catalysed by [acyl-carrier-protein] S-malonyltransferase: LI98_06790, LI98_21445; fatty acid synthase, bacteria type: LI98_23545.
(3) From the substrate of step 1: Acetyl-CoA => Acetyl-[acyl-carrier protein]. Acetyl-CoA + Acyl-carrier protein <=> CoA + Acetyl-[acyl-carrier protein] (R01624, EC 2.3.1.-). Catalysed by fatty acid synthase, bacteria type: LI98_23545.
(4) Acetyl-[acyl-carrier protein] + Malonyl-[acyl-carrier protein] => Acetoacetyl-[acp]. Reaction R04355 (LI98_23545), as in step 1 of reaction sequence 1.
  Alternative to steps 3-4: Acetyl-CoA + Malonyl-[acyl-carrier protein] => Acetoacetyl-[acp]. Acetyl-CoA + Malonyl-[acyl-carrier protein] <=> Acetoacetyl-[acp] + CoA + CO2 (R10707, EC 2.3.1.180). Catalysed by 3-oxoacyl-[acyl-carrier-protein] synthase III: LI98_07445, LI98_19650, LI98_19655.

Further reactions
  (6Z,9Z,12Z,15Z,18Z,21Z)-Tetracosahexaenoyl-CoA => (2E,6Z,9Z,12Z,15Z,18Z,21Z)-Tetracosaheptaenoyl-CoA. (6Z,9Z,12Z,15Z,18Z,21Z)-Tetracosahexaenoyl-CoA + Oxygen <=> (2E,6Z,9Z,12Z,15Z,18Z,21Z)-Tetracosaheptaenoyl-CoA + Hydrogen peroxide (R07934, EC 1.3.3.6). Catalysed by acyl-CoA oxidase: LI98_22150.
  (6Z,9Z,12Z,15Z,18Z)-Tetracosapentaenoyl-CoA => (2E,6Z,9Z,12Z,15Z,18Z)-Tetracosahexaenoyl-CoA. (6Z,9Z,12Z,15Z,18Z)-Tetracosapentaenoyl-CoA + Oxygen <=> (2E,6Z,9Z,12Z,15Z,18Z)-Tetracosahexaenoyl-CoA + Hydrogen peroxide (R07950, EC 1.3.3.6). Catalysed by acyl-CoA oxidase: LI98_22150.
  Hexadecanoic acid => Palmitoyl-CoA. ATP + Hexadecanoic acid + CoA <=> AMP + Palmitoyl-CoA + Diphosphate (R01280, EC 6.2.1.3). Catalysed by long-chain-fatty-acid---CoA ligase: LI98_21095.
  Hexadecanoyl-[acp] => 3-Oxostearoyl-[acp]. Hexadecanoyl-[acp] + Malonyl-[acyl-carrier protein] <=> 3-Oxostearoyl-[acp] + Acyl-carrier protein + CO2 (R07762, EC 2.3.1.-). Catalysed by fatty acid synthase, bacteria type: LI98_23545.
  3-Oxostearoyl-[acp] => (3R)-3-Hydroxyoctadecanoyl-[acyl-carrier protein]. 3-Oxostearoyl-[acp] + NADPH + H+ <=> (3R)-3-Hydroxyoctadecanoyl-[acyl-carrier protein] + NADP+ (R07763, EC 1.1.1.100, 2.3.1.-). Catalysed by 3-oxoacyl-[acyl-carrier protein] reductase: LI98_01350, fabG, LI98_03550, LI98_03870, LI98_05760, LI98_10120, LI98_10990, LI98_12630, LI98_19000, LI98_20125, LI98_20650, LI98_20680, LI98_21570, LI98_23925, LI98_23995, LI98_26210, LI98_29730; fatty acid synthase, bacteria type: LI98_23545.
  (3R)-3-Hydroxyoctadecanoyl-[acyl-carrier protein] => (2E)-Octadecenoyl-[acp]. (3R)-3-Hydroxyoctadecanoyl-[acyl-carrier protein] <=> (2E)-Octadecenoyl-[acp] + H2O (R07764, EC 2.3.1.-). Catalysed by fatty acid synthase, bacteria type: LI98_23545.
  (2E)-Octadecenoyl-[acp] => Octadecanoyl-[acyl-carrier protein]. (2E)-Octadecenoyl-[acp] + NADH + H+ <=> Octadecanoyl-[acyl-carrier protein] + NAD+ (R07765, EC 2.3.1.-). Catalysed by fatty acid synthase, bacteria type: LI98_23545.
  Links Octadecanoyl-[acyl-carrier protein] and Oleoyl-[acyl-carrier protein]. Octadecanoyl-[acyl-carrier protein] + 2 Reduced ferredoxin + Oxygen + 2 H+ <=> Oleoyl-[acyl-carrier protein] + 2 Oxidized ferredoxin + 2 H2O (R03370, EC 1.14.19.2). Catalysed by acyl-[acyl-carrier protein] desaturase: LI98_28555; acyl-[acyl-carrier protein] desaturase: LI98_25965.
  Hexadecanoyl-[acp] => Palmitoyl-CoA. Hexadecanoyl-[acp] + CoA <=> Palmitoyl-CoA + Acyl-carrier protein (R10700, EC 2.3.1.-). Catalysed by fatty acid synthase, bacteria type: LI98_23545.
  Links Stearoyl-CoA and Oleoyl-CoA. Stearoyl-CoA + NADPH + H+ + Oxygen <=> Oleoyl-CoA + NADP+ + 2 H2O (R12048, EC 1.14.19.-). Catalysed by NADPH-dependent stearoyl-CoA 9-desaturase: LI98_06035, LI98_08710, LI98_09415, LI98_33785; stearoyl-CoA 9-desaturase NADPH oxidoreductase: LI98_08705, LI98_09410, LI98_33790.

The pathway described above: Fatty acid metabolism - Mycolicibacterium smegmatis INHR2
KEGG pathway msh01212
Class: Pathway map

Modules complete in this genome
  beta-Oxidation, acyl-CoA synthesis (M00086)
  Fatty acid biosynthesis, initiation (M00082)
  Fatty acid biosynthesis, elongation (M00083)
  beta-Oxidation (M00087)
